AOryzifermentans (Anna-cell/mimeco): dZTP biosynthesis
Organism: an organism or community that the file does not name
31 reactions and 5 genes.

1. NAD+ phosphohydrolase, EC 3.6.1.9, 3.6.1.19
   H2O + NAD => 2 H+ + AMP + Nicotinamide ribonucleotide  (cytosol)
   Genes: WP_089178960.1 or WP_089179386.1

2. ATP:2'-deoxy-5-hydroxymethylcytidine-5'-diphosphate phosphotransferase, EC 2.7.4.6
   ATP + 2'-Deoxy-5-hydroxymethylcytidine-5'-diphosphate <=> ADP + 2'-Deoxy-5-hydroxymethylcytidine-5'-triphosphate  (cytosol)
   Genes: WP_026019373.1

3. ATP:UDP phosphotransferase, EC 2.7.4.6
   ATP + UDP <=> ADP + UTP  (cytosol)
   Genes: WP_026019373.1

4. Uridine triphosphate pyrophosphohydrolase, EC 3.6.1.9, 3.6.1.19
   H2O + UTP => PPi + 2 H+ + UMP  (cytosol)
   Genes: WP_089178960.1 or WP_089179386.1

5. FAD nucleotidohydrolase, EC 3.6.1.9, 3.6.1.19
   H2O + FAD => 2 H+ + AMP + FMN  (cytosol)
   Genes: WP_089178960.1 or WP_089179386.1

6. UDP-glucose glucophosphohydrolase, EC 3.6.1.9, 3.6.1.19
   H2O + UDP-glucose => 2 H+ + UMP + Glucose-1-phosphate  (cytosol)
   Genes: WP_089178960.1 or WP_089179386.1

7. ATP:GDP phosphotransferase, EC 2.7.4.6
   ATP + GDP <=> ADP + GTP  (cytosol)
   Genes: WP_026019373.1

8. ATP:nucleoside-diphosphate phosphotransferase, EC 2.7.4.6
   ATP + NDP <=> ADP + NTP  (cytosol)
   Genes: WP_026019373.1

9. GTP diphosphohydrolase (diphosphate-forming), EC 3.6.1.9, 3.6.1.19
   H2O + GTP => PPi + 2 H+ + GMP  (cytosol)
   Genes: WP_089178960.1 or WP_089179386.1

10. ATP:GMP phosphotransferase, EC 2.7.4.8
   H+ + ATP + GMP <=> ADP + GDP  (cytosol)
   Genes: WP_063353700.1

11. 3'-phosphoadenylyl-sulfate sulfohydrolase, EC 3.6.1.9, 3.6.1.19
   H2O + 3-phosphoadenylylsulfate => 2 H+ + Adenosine 3-5-bisphosphate + Sulfate  (cytosol)
   Genes: WP_089178960.1 or WP_089179386.1

12. ATP:CDP phosphotransferase, EC 2.7.4.6
   ATP + CDP <=> ADP + CTP  (cytosol)
   Genes: WP_026019373.1

13. ATP:IDP phosphotransferase, EC 2.7.4.6
   ATP + IDP <=> ADP + ITP  (cytosol)
   Genes: WP_026019373.1

14. Inosine 5'-triphosphate pyrophosphohydrolase, EC 3.6.1.9, 3.6.1.19
   H2O + ITP => PPi + 2 H+ + IMP  (cytosol)
   Genes: WP_089178960.1 or WP_089179386.1

15. N6-(1,2-dicarboxyethyl)AMP AMP-lyase (fumarate-forming), EC 4.3.2.2
   Adenylosuccinate <=> AMP + Fumarate  (cytosol)
   Genes: WP_089178944.1

16. 1-(5'-Phosphoribosyl)-5-amino-4-(N-succinocarboxamide)-imidazole AMP-lyase, EC 4.3.2.2
   SAICAR <=> H+ + Fumarate + AICAR  (cytosol)
   Genes: WP_089178944.1

17. ATP:dADP phosphotransferase, EC 2.7.4.6
   ATP + dADP <=> ADP + dATP  (cytosol)
   Genes: WP_026019373.1

18. ATP:dTDP phosphotransferase, EC 2.7.4.6
   ATP + dTDP <=> ADP + TTP  (cytosol)
   Genes: WP_026019373.1

19. ATP:dCDP phosphotransferase, EC 2.7.4.6
   ATP + dCDP <=> ADP + dCTP  (cytosol)
   Genes: WP_026019373.1

20. ATP:dUDP phosphotransferase, EC 2.7.4.6
   ATP + dUDP <=> ADP + dUTP  (cytosol)
   Genes: WP_026019373.1

21. dUTP nucleotidohydrolase, EC 3.6.1.9, 3.6.1.19
   H2O + dUTP => PPi + 2 H+ + dUMP  (cytosol)
   Genes: WP_089178960.1 or WP_089179386.1

22. XTP pyrophosphohydrolase, EC 3.6.1.9, 3.6.1.19
   H2O + XTP => PPi + 2 H+ + XMP  (cytosol)
   Genes: WP_089178960.1 or WP_089179386.1

23. Deamino-NAD+ nucleotidohydrolase, EC 3.6.1.9, 3.6.1.19
   H2O + Deamido-NAD => 2 H+ + AMP + Nicotinate ribonucleotide  (cytosol)
   Genes: WP_089178960.1 or WP_089179386.1

24. Dephospho-CoA nucleotidohydrolase, EC 3.6.1.9, 3.6.1.19
   H2O + Dephospho-CoA => 2 H+ + AMP + Phosphopantetheine  (cytosol)
   Genes: WP_089178960.1 or WP_089179386.1

25. ATP:dIDP phosphotransferase, EC 2.7.4.6
   ATP + dIDP <=> ADP + dITP  (cytosol)
   Genes: WP_026019373.1

26. 2'-Deoxyinosine-5'-triphosphate pyrophosphohydrolase, EC 3.6.1.9, 3.6.1.19
   H2O + dITP => PPi + 2 H+ + dIMP  (cytosol)
   Genes: WP_089178960.1 or WP_089179386.1

27. Dinucleotide nucleotidohydrolase, EC 3.6.1.9, 3.6.1.19
   H2O + Dinucleotide => 2 Mononucleotide  (cytosol)
   Genes: WP_089178960.1 or WP_089179386.1

28. inosine triphosphate pyrophosphatase, EC 3.6.1.9, 3.6.1.19
   H2O + 6-Thioinosine-5'-triphosphate => PPi + H+ + 6-Thioinosine 5'-monophosphate  (cytosol)
   Genes: WP_089178960.1 or WP_089179386.1

29. 2'-Deoxyguanosine 5'-triphosphate diphosphohydrolase, EC 3.6.1.9, 3.6.1.19
   H2O + dGTP => PPi + 2 H+ + dGMP  (cytosol)
   Genes: WP_089178960.1 or WP_089179386.1

30. ATP:(d)GMP phosphotransferase, EC 2.7.4.8
   H+ + ATP + dGMP <=> ADP + dGDP  (cytosol)
   Genes: WP_063353700.1

31. ATP:dGDP phosphotransferase, EC 2.7.4.6
   ATP + dGDP <=> ADP + dGTP  (cytosol)
   Genes: WP_026019373.1

Genes: WP_089178960.1, WP_089179386.1, WP_026019373.1, WP_063353700.1, WP_089178944.1